Lipid Metabolism in an organism or community that the file does not name
Subsystem of SRR9274601.asm1 (Gibbons-Lab/2021_microbiome_course_data), a genome-scale metabolic model of an organism or community that the file does not name. It holds 11 reactions and 8 genes.
The model file names no subsystems; reactions are grouped by the subsystem or pathway that their identifiers have in BiGG, VMH, KEGG or MetaCyc, so a group may be only a fragment of its pathway.

1. 3-Methyl-2-oxopentanoate:lipoamide oxidoreductase(decarboxylating and acceptor-2-methylpropanoylating), EC 1.2.4.4
   (S)-3-Methyl-2-oxopentanoate + H+ + Lipoamide => S-(2-Methylbutanoyl)-dihydrolipoamide + CO2  (cytosol)
   Genes: k141_127_130

2. S-2-methylbutanoyl-CoA enzyme N6-dihydrolipoyllysine
   S-(2-Methylbutanoyl)-dihydrolipoamide + CoA <=> 2-Methylbutanoyl-CoA + Dihydrolipoamide  (cytosol)
   Genes: k141_127_131

3. 2-methylpropanoyl-CoA enzyme N6-dihydrolipoyllysine
   Dihydrolipoamide + Isobutyryl-CoA <=> S-(2-Methylpropanoyl)-dihydrolipoamide + CoA + H+  (cytosol)
   Genes: k141_127_131

4. Alkaline phosphatase
   Dihydroxyacetone phosphate + H2O => Dihydroxyacetone + Phosphate  (cytosol)
   Genes: k141_7_26

5. BKDA2
   3-Methyl-2-oxobutanoate + Lipoamide => S-(2-Methylpropanoyl)-dihydrolipoamide + CO2  (cytosol)
   Genes: k141_127_130

6. Glycerate kinase
   ATP + (R)-Glycerate => 3-Phospho-D-glycerate + ADP + H+  (cytosol)
   Genes: k141_149_13

7. Glycerophosphodiester phosphodiesterase (Glycerophosphocholine)
   Sn-Glycero-3-phosphocholine + H2O => Choline + Glycerol 3-phosphate + H+  (extracellular space)
   Genes: k141_183_55 or k141_221_14 or k141_31_10

8. Glycerophosphodiester phosphodiesterase (Glycerophosphoethanolamine)
   Glycerophosphoglycerol + H2O => Glycerol 3-phosphate + Glycerol + H+  (extracellular space)
   Genes: k141_183_55 or k141_221_14 or k141_31_10

9. Glycerophosphodiester phosphodiesterase (Glycerophosphoserine)
   Glycerophosphoserine + H2O => Glycerol 3-phosphate + H+ + L-Serine  (extracellular space)
   Genes: k141_183_55 or k141_221_14 or k141_31_10

10. Glycerophosphodiester phosphodiesterase (Glycerophosphoglycerol)
   Glycerophosphoglycerol [extracellular space] + H2O [cytosol] => Glycerol 3-phosphate [cytosol] + Glycerol [cytosol] + H+ [cytosol]
   Genes: k141_183_55 or k141_221_14 or k141_31_10

11. NAD diphosphatase, peroxisomal
   H2O + NAD+ <=> AMP + NMN + 2 H+  (cytosol)
   Genes: k141_212_2